Purine synthesis in Helicobacter pylori Hp H 1
Subsystem of AGORA2 Helicobacter pylori Hp H 1, a genome-scale metabolic model of Helicobacter pylori Hp H 1, version 2.01. It holds 11 reactions and 6 genes.
Reactions are grouped by the subsystem they have in other AGORA2 strains.

1. adenylsuccinate lyase (ADSL1r), EC 4.3.2.2
   N6-(1,2-Dicarboxyethyl)-AMP <-> AMP + Fumarate  (cytoplasm)
   Genes: WP_001923681.1 or HPHPH1_RS08035 or WP_001923681.1 or HPHPH1_RS08035
   Rhea 16856; KEGG R01083; MetaNetX MNXR95493

2. adenylosuccinate lyase (ADSL2r), EC 4.3.2.2
   (S)-2-[5-Amino-1-(5-phospho-D-ribosyl)imidazole-4-carboxamido]succinate <-> 5-Amino-1-(5-Phospho-D-ribosyl)imidazole-4-carboxamide + Fumarate  (cytoplasm)
   Genes: HPHPH1_RS08035 or WP_001923681.1 or HPHPH1_RS08035 or WP_001923681.1
   MetaNetX MNXR95494

3. Phosphoribosylaminoimidazolecarboxamide Formyltransferase (AICART), EC 2.1.2.3
   10-Formyltetrahydrofolate + 5-Amino-1-(5-Phospho-D-ribosyl)imidazole-4-carboxamide <-> 5-Formamido-1-(5-phospho-D-ribosyl)imidazole-4-carboxamide + 5,6,7,8-Tetrahydrofolate  (cytoplasm)
   Rhea 22195; KEGG R04560; MetaNetX MNXR95639

4. IMP Cyclohydrolase (IMPC), EC 2.1.2.3, 3.5.4.10
   H2O + IMP <-> 5-Formamido-1-(5-phospho-D-ribosyl)imidazole-4-carboxamide  (cytoplasm)
   Rhea 18448; KEGG R01127; MetaNetX MNXR100783

5. Glutamine Phosphoribosyldiphosphate Amidotransferase (GLUPRT), EC 2.4.2.14
   L-glutamine + H2O + 5-Phospho-alpha-D-ribose 1-diphosphate -> L-glutamate + Diphosphate + 5-Phospho-beta-D-ribosylamine  (cytoplasm)
   Genes: WP_001923800.1 or HPHPH1_RS08695
   Rhea 14908; KEGG R01072; MetaNetX MNXR100287

6. phosphoribosylglycinamide synthetase (PRAGS), EC 6.3.4.13
   ATP + Glycine + 5-Phospho-beta-D-ribosylamine -> ADP + N1-(5-Phospho-D-ribosyl)glycinamide + H+ + phosphate  (cytoplasm)
   Genes: 992058.3.1243.peg
   MetaNetX MNXR69784

7. phosphoribosylglycinamide formyltransferase, irreversible (GARFTi), EC 2.1.2.2
   10-Formyltetrahydrofolate + N1-(5-Phospho-D-ribosyl)glycinamide -> N2-Formyl-N1-(5-phospho-D-ribosyl)glycinamide + H+ + 5,6,7,8-Tetrahydrofolate  (cytoplasm)
   MetaNetX MNXR2551

8. Phosphoribosylformylglycinamidine Synthase (PRFGS), EC 6.3.5.3
   ATP + N2-Formyl-N1-(5-phospho-D-ribosyl)glycinamide + L-glutamine + H2O -> ADP + 2-(Formamido)-N1-(5-phospho-D-ribosyl)acetamidine + L-glutamate + H+ + phosphate  (cytoplasm)
   MetaNetX MNXR103165

9. phosphoribosylaminoimidazole synthase (PRAIS), EC 6.3.3.1
   ATP + 2-(Formamido)-N1-(5-phospho-D-ribosyl)acetamidine -> ADP + 5-amino-1-(5-phospho-D-ribosyl)imidazole + 2 H+ + phosphate  (cytoplasm)
   Genes: 992058.3.1176_11.peg
   MetaNetX MNXR103157

10. Phosphoribosylaminoimidazole carboxylase (AIRC4), EC 4.1.1.21
   5-amino-1-(5-phospho-D-ribosyl)imidazole + ATP + Bicarbonate -> 5-amino-1-(5-phospho-D-ribosyl)imidazole-4-carboxylate + ADP + H+ + phosphate  (cytoplasm)
   MetaNetX MNXR79878

11. phosphoribosylaminoimidazolesuccinocarboxamide synthase (PRASCSi), EC 6.3.2.6
   5-amino-1-(5-phospho-D-ribosyl)imidazole-4-carboxylate + L-aspartate + ATP -> (S)-2-[5-Amino-1-(5-phospho-D-ribosyl)imidazole-4-carboxamido]succinate + ADP + H+ + phosphate  (cytoplasm)
   MetaNetX MNXR103158

Genes: WP_001923681.1, HPHPH1_RS08035, WP_001923800.1, HPHPH1_RS08695, 992058.3.1243.peg, 992058.3.1176_11.peg